Path2Models BMID000000141672: Biosynthesis of unsaturated fatty acids
Organism: Buchnera aphidicola subsp. Acyrthosiphon pisum (strain APS)
5 reactions and 4 genes.
The model assigns no subsystems; reactions are grouped by the KEGG pathway of their KEGG reaction, so a group may be only a fragment of its pathway. Arrows are two-way because the pipeline did not curate directions.

reaction | equation | compartment | EC | gene rule | PMID
R07765 | H(+) + NADH(2-) + (2E)-Octadecenoyl-[acp] <=> Octadecanoyl-[acyl-carrier protein] + NAD(+) | intracellular | 1.3.1.93 | BU265 | -
R07763 | H(+) + 3-Oxostearoyl-[acp] + NADPH <=> 3-Hydroxyoctadecanoyl-[acp] + NADP(+) | intracellular | 1.1.1.100 | BU351 | -
R07759 | H(+) + 3-oxooctadecanoyl-CoA(4-) + NADPH <=> 3-hydroxyoctadecanoyl-CoA(4-) + NADP(+) | intracellular | 1.1.1.-, 1.1.1.211, 1.1.1.330 | BU351 | -
R07762 | CO(2) + 3-Oxostearoyl-[acp] + holo-[acyl-carrier protein] <=> carboxyacetyl-[acyl-carrier protein] + palmitoyl-[acyl-carrier protein] | intracellular | 2.3.1.179, 2.3.1.199, 2.3.1.41 | BU092 | -
Palmitoyl-CoA hydrolase | H2O + palmitoyl-CoA <=> H(+) + palmitate + CoA | intracellular | 3.1.2.2, 3.1.2.22 | BU274 | -